Pentose and glucuronate interconversions in Saccharomyces cerevisiae S288C
Subsystem of Model Exported from COBRA Toolbox (hongzhonglu/yeast_GEM_multi_omics_analysis), a genome-scale metabolic model of Saccharomyces cerevisiae S288C. It holds 5 reactions and 1 gene.

reaction | equation | compartment | EC | gene rule | PMID
arabinose reductase | H+ + L-arabinose + NADPH → L-arabinitol + NADP(+) | cytoplasm | - | GRE3 | -
L-arabinitol:NAD+ 4-oxidoreductase (L-xylulose-forming) | L-arabinitol + NAD → H+ + NADH + L-xylulose | cytoplasm | - | - | -
Xylitol:NADP+ 4-oxidoreductase (L-xylulose-forming) | H+ + NADPH + L-xylulose ⇌ NADP(+) + xylitol | cytoplasm | - | - | -
xylose reductase | D-xylose + H+ + NADPH → NADP(+) + xylitol | cytoplasm | - | GRE3 | -
D-arabinitol:NAT 4-oxidoreductase | NAD + D-arabinitol → D-xylulose + H+ + NADH | cytoplasm | - | - | -